Carbohydrate Metabolism in an organism or community that the file does not name
Subsystem of GCF_964241105.1 (pascalaldo/bigg_models_data), a genome-scale metabolic model of an organism or community that the file does not name. It holds 9 reactions and 9 genes.
The model file names no subsystems; reactions are grouped by the subsystem or pathway that their identifiers have in BiGG, VMH, KEGG or MetaCyc, so a group may be only a fragment of its pathway.

1. 6-phospho-beta-galactosidase (6PGALSZ_1)
   H2O + Lactose-6-phosphate <=> D-Galactose 6-phosphate + Beta-D-Glucose  (cytosol)
   Genes: CLOINNGCF_964241105_18165

2. Arbutin 6-phosphate glucohydrolase (AB6PGH_1)
   Arbutin 6-phosphate + H2O => Beta D glucose 6 phosphate + Hydroquinone  (cytosol)
   Genes: CLOINNGCF_964241105_17685

3. Arabino-3-hexulose-6-P Isomerase (AH6PI)
   D-Fructose 6-phosphate => Arabino-3-hexulose-6-P  (cytosol)
   Genes: CLOINNGCF_964241105_07125
   MetaNetX MNXR95621

4. Ribulose-5-P Synthetase (RU5PS)
   Arabino-3-hexulose-6-P => Formaldehyde + D-Ribulose 5-phosphate  (cytosol)
   Genes: CLOINNGCF_964241105_11710
   MetaNetX MNXR104115

5. N-acetyl-D-mannosamine kinase (AMANK_1)
   N-Acetyl-D-mannosamine + ATP => N-Acetyl-D-mannosamine 6-phosphate + ADP + H+  (cytosol)
   Genes: CLOINNGCF_964241105_06105

6. Gluconokinase (GNK_1)
   ATP + D-Gluconate => 6-Phospho-D-gluconate + ADP + H+  (cytosol)

7. Aldose 1-epimerase (GalMr), EC 5.1.3.3
   Alpha D-glucose <=> D-Glucose  (cytosol)
   Genes: CLOINNGCF_964241105_07420
   MetaNetX MNXR137960

8. Phosphoglycolate phosphatase (PGLYCP_1)
   2-Phosphoglycolate + H2O => Glycolate + Phosphate  (cytosol)
   Genes: CLOINNGCF_964241105_05895 or CLOINNGCF_964241105_12625

9. Ribokinase reversible (RBK2)
   ATP + D-Ribose => ADP + Alpha-D-Ribose 5-phosphate + H+  (cytosol)
   Genes: CLOINNGCF_964241105_02530